Pathway: Phenylalanine, tyrosine and tryptophan biosynthesis - Prochlorococcus marinus AS9601
KEGG pathway pmb00400
Organism: Prochlorococcus marinus AS9601 (Prokaryotes > Bacteria > Cyanobacteriota > Prochlorococcus)
Derived from the reference map by orthology, which does not show that the pathway is active here.
Class: Metabolism > Amino acid metabolism

[Shikimate pathway, phosphoenolpyruvate + erythrose-4P => chorismate (module M00022, partly present)]
(1) Phosphoenolpyruvate + D-Erythrose 4-phosphate => 2-Dehydro-3-deoxy-D-arabino-heptonate 7-phosphate. Phosphoenolpyruvate + D-Erythrose 4-phosphate + H2O <=> 2-Dehydro-3-deoxy-D-arabino-heptonate 7-phosphate + Orthophosphate (R01826, EC 2.5.1.54). Catalysed by 3-deoxy-7-phosphoheptulonate synthase: aroG (A9601_19091).
(2) 2-Dehydro-3-deoxy-D-arabino-heptonate 7-phosphate => 3-Dehydroquinate. 2-Dehydro-3-deoxy-D-arabino-heptonate 7-phosphate <=> 3-Dehydroquinate + Orthophosphate (R03083, EC 4.2.3.4). Catalysed by 3-dehydroquinate synthase: aroB (A9601_07371).
(3) 3-Dehydroquinate <=> 3-Dehydroshikimate. 3-Dehydroquinate <=> 3-Dehydroshikimate + H2O (R03084, EC 4.2.1.10). Catalysed by 3-dehydroquinate dehydratase II: aroQ (A9601_04381).
(4) 3-Dehydroshikimate <=> Shikimate. Reaction R02413. No gene is listed for this step.
(5) Shikimate => Shikimate 3-phosphate. ATP + Shikimate <=> ADP + Shikimate 3-phosphate (R02412, EC 2.7.1.71). Catalysed by shikimate kinase: aroK (A9601_01241).
(6) Shikimate 3-phosphate <=> 5-O-(1-Carboxyvinyl)-3-phosphoshikimate. Phosphoenolpyruvate + Shikimate 3-phosphate <=> Orthophosphate + 5-O-(1-Carboxyvinyl)-3-phosphoshikimate (R03460, EC 2.5.1.19). Catalysed by 3-phosphoshikimate 1-carboxyvinyltransferase: aroA (A9601_06691).
(7) 5-O-(1-Carboxyvinyl)-3-phosphoshikimate => Chorismate. 5-O-(1-Carboxyvinyl)-3-phosphoshikimate <=> Chorismate + Orthophosphate (R01714, EC 4.2.3.5). Catalysed by chorismate synthase: aroC (A9601_02451).

[Tryptophan biosynthesis, chorismate => tryptophan (module M00023, partly present)]
(1) Chorismate => Anthranilate. Chorismate + Ammonia <=> Anthranilate + Pyruvate + H2O (R00985, EC 4.1.3.27). Catalysed by anthranilate synthase component I: A9601_17841. Alternatively: Chorismate + L-Glutamine <=> Anthranilate + Pyruvate + L-Glutamate (R00986, EC 4.1.3.27). Catalysed by anthranilate synthase component I: A9601_17841.
(2) Anthranilate <=> N-(5-Phospho-D-ribosyl)anthranilate. N-(5-Phospho-D-ribosyl)anthranilate + Diphosphate <=> Anthranilate + 5-Phospho-alpha-D-ribose 1-diphosphate (R01073, EC 2.4.2.18). Catalysed by anthranilate phosphoribosyltransferase: A9601_09081.
(3) N-(5-Phospho-D-ribosyl)anthranilate <=> 1-(2-Carboxyphenylamino)-1-deoxy-D-ribulose 5-phosphate (R03509, EC 5.3.1.24). Catalysed by phosphoribosylanthranilate isomerase: trpF (A9601_05931).
(4) 1-(2-Carboxyphenylamino)-1-deoxy-D-ribulose 5-phosphate <=> Indoleglycerol phosphate. 1-(2-Carboxyphenylamino)-1-deoxy-D-ribulose 5-phosphate <=> Indoleglycerol phosphate + CO2 + H2O (R03508, EC 4.1.1.48). Catalysed by indole-3-glycerol phosphate synthase: trpC (A9601_14961).
(5) Indoleglycerol phosphate <=> L-Tryptophan. L-Serine + Indoleglycerol phosphate <=> L-Tryptophan + D-Glyceraldehyde 3-phosphate + H2O (R02722, EC 4.2.1.20). Catalysed by tryptophan synthase alpha chain: trpA (A9601_06281); tryptophan synthase beta chain: trpB (A9601_01821).

[Phenylalanine biosynthesis, chorismate => phenylpyruvate => phenylalanine (module M00024, partly present)]
(1) Chorismate <=> Prephenate (R01715, EC 5.4.99.5). Catalysed by chorismate mutase: aroH (A9601_13741).
(2) Prephenate => Phenylpyruvate. Prephenate <=> Phenylpyruvate + H2O + CO2 (R01373, EC 4.2.1.51). Catalysed by prephenate dehydratase: pheA (A9601_17071).
(3) Phenylpyruvate <=> L-Phenylalanine. L-Phenylalanine + 2-Oxoglutarate <=> Phenylpyruvate + L-Glutamate (R00694, EC 2.6.1.1, 2.6.1.9). Catalysed by aspartate aminotransferase: aspC (A9601_07291); histidinol-phosphate aminotransferase: A9601_02041.

[Further reactions]
  3-(4-Hydroxyphenyl)pyruvate <=> L-Tyrosine. L-Tyrosine + 2-Oxoglutarate <=> 3-(4-Hydroxyphenyl)pyruvate + L-Glutamate (R00734, EC 2.6.1.1, 2.6.1.9). Catalysed by aspartate aminotransferase: aspC; histidinol-phosphate aminotransferase: A9601_02041.
  L-Arogenate => L-Tyrosine. L-Arogenate + NADP+ <=> L-Tyrosine + CO2 + NADPH + H+ (R00733, EC 1.3.1.78). Catalysed by arogenate dehydrogenase (NADP+): tyrA (A9601_17721).
  L-Arogenate => L-Phenylalanine. L-Arogenate <=> L-Phenylalanine + H2O + CO2 (R00691, EC 4.2.1.51). Catalysed by prephenate dehydratase: pheA.
  Indoleglycerol phosphate <=> Indole. Indoleglycerol phosphate <=> Indole + D-Glyceraldehyde 3-phosphate (R02340, EC 4.2.1.20). Catalysed by tryptophan synthase alpha chain: trpA; tryptophan synthase beta chain: trpB.
  Indole => L-Tryptophan. L-Serine + Indole <=> L-Tryptophan + H2O (R00674, EC 4.2.1.20). Catalysed by tryptophan synthase alpha chain: trpA; tryptophan synthase beta chain: trpB.
